1432052.3 (emmamglass/ProbioticsAndWomensHealth): Biosynthesis of unsaturated fatty acids
Organism: Eisenbergiella tayi
11 reactions and 11 genes.
The model file names no subsystems; reactions are grouped by the subsystem or pathway that their identifiers have in BiGG, VMH, KEGG or MetaCyc, so a group may be only a fragment of its pathway.
The model names genes by KEGG entries, such as mpz:Marpi_0484. These are probably homologs, not this organism's own genes.

- 3-Oxostearoyl-CoA + NADPH + H+ ⇌ 3-Hydroxystearoyl-CoA + NADP in the cytosol. rxn07573 (EC 1.1.1.-), encoded by mpz:Marpi_0484 or cpy:Cphy_3619 or btm:MC28_3074 or bpb:bpr_I2492 or dwd:DSCW_59060 or bpro:PMF13cell1_04756 or rgn:RGna_16070 or des:DSOUD_2032 or cbol:CGC65_09745 or dwd:DSCW_59070.
- (5Z,8Z,11Z,14Z,17Z)-Icosapentaenoyl-CoA + H2O → Eicosapentaenoic acid + CoA + H+ in the cytosol. rxn11714 (EC 3.1.2.2), encoded by cmb:CSW64_03430.
- 8,11,14-Icosatrienoyl-CoA + H2O → 8,11,14-Icosatrienoate + CoA + H+ in the cytosol. rxn11717 (EC 3.1.2.2), encoded by cmb:CSW64_03430.
- Icosanoyl-CoA + H2O → Arachidic acid + CoA + H+ in the cytosol. Arachidoyl-Coa Hydrolase (EC 3.1.2.2), encoded by cmb:CSW64_03430.
- Oleoyl-CoA + H2O → Oleate + CoA + H+ in the cytosol. Oleoyl-CoA hydrolase (EC 3.1.2.-, 3.1.2.2), encoded by cmb:CSW64_03430.
- alpha-Linolenoyl-CoA + H2O → Linolenate + CoA + H+ in the cytosol. rxn11713 (EC 3.1.2.2), encoded by cmb:CSW64_03430.
- strcoa + H2O → ocdca + CoA + H+ in the cytosol. Stearoyl-CoA hydrolase (EC 3.1.2.2), encoded by cmb:CSW64_03430.
- (4Z,7Z,10Z,13Z,16Z,19Z)-Docosahexaenoyl-CoA + H2O → Docosahexaenoic acid + CoA + H+ in the cytosol. rxn11715 (EC 3.1.2.2), encoded by cmb:CSW64_03430.
- Linoleoyl-CoA + H2O → Linoleate + CoA + H+ in the cytosol. LINOLEOYL-RXN (EC 3.1.2.-, 3.1.2.2), encoded by cmb:CSW64_03430.
- gamma-Linolenoyl-CoA + H2O → Gamolenic acid + CoA + H+ in the cytosol. rxn11716 (EC 3.1.2.2), encoded by cmb:CSW64_03430.
- Arachidonyl-CoA + H2O → Arachidonate + CoA + H+ in the cytosol. R08183 (EC 3.1.2.2), encoded by cmb:CSW64_03430.